Folate metabolism in Ruminococcaceae nov ERR1022483
Subsystem of AGORA2 Ruminococcaceae nov ERR1022483, a genome-scale metabolic model of Ruminococcaceae nov ERR1022483, version 2.01. It holds 17 reactions and 9 genes.

- chorismate + L-glutamine -> 4-amino-4-deoxychorismate + L-glutamate in the cytosol. 4-amino-4-deoxychorismate synthase (EC 2.6.1.85), encoded by ERR1022483.contigs.RAST.CDS.2457.
- ATP + Dihydropteroate + L-glutamate -> ADP + 7,8-Dihydrofolate + H+ + phosphate in the cytosol. dihydrofolate synthase (EC 6.3.2.12), encoded by ERR1022483.contigs.RAST.CDS.629 and ERR1022483.contigs.RAST.CDS.629.
- 10-Formyltetrahydrofolate + ATP + 4 L-glutamate -> 10-formyltetrahydrofolate-[Glu](5) + ADP + 3 H2O + H+ + phosphate in the cytosol. Folylpolyglutamate Synthetase (10Fthf) (EC 6.3.2.17), encoded by ERR1022483.contigs.RAST.CDS.629 and ERR1022483.contigs.RAST.CDS.629.
- ATP + L-glutamate + 5,6,7,8-Tetrahydrofolate -> ADP + H+ + phosphate + Tetrahydrofolyl-[Glu](2) in the cytosol. TetrahydrofolateL-glutamate gamma-ligase (ADP-forming) (EC 6.3.2.17), encoded by ERR1022483.contigs.RAST.CDS.629 and ERR1022483.contigs.RAST.CDS.629.
- 2-Amino-4-hydroxy-6-hydroxymethyl-7,8-dihydropteridine + 4-Aminobenzoate -> Dihydropteroate + H2O in the cytosol. dihydropteroate synthase (EC 2.5.1.15), encoded by ERR1022483.contigs.RAST.CDS.1098.
- Folate + H+ + 2 NADPH -> 2 NADP+ + 5,6,7,8-Tetrahydrofolate in the cytosol. tetrahydrofolate NADP oxidoreductase, reversed (EC 1.5.1.3), no gene assigned.
- ATP + Formate + 5,6,7,8-Tetrahydrofolate -> 10-Formyltetrahydrofolate + ADP + phosphate in the cytosol. Formate-Tetrahydrofolate Ligase (EC 6.3.2.17), encoded by ERR1022483.contigs.RAST.CDS.1444.
- H2O + 5,10-Methenyltetrahydrofolate <-> 10-Formyltetrahydrofolate + H+ in the cytosol. Methenyltetrahydrofolate Cyclohydrolase (EC 3.5.4.9), encoded by ERR1022483.contigs.RAST.CDS.1444 or (ERR1022483.contigs.RAST.CDS.422 and ERR1022483.contigs.RAST.CDS.422).
- 5-formyltetrahydrofolate(2-) + ATP -> ADP + 5,10-Methenyltetrahydrofolate + phosphate in the cytosol. 5-Formethyltetrahydrofolate Cyclo-Ligase (EC 6.3.3.2), encoded by ERR1022483.contigs.RAST.CDS.1471.
- 5,10-Methylenetetrahydrofolate + NADP+ <-> 5,10-Methenyltetrahydrofolate + NADPH in the cytosol. Methylenetetrahydrofolate Dehydrogenase (NADP) (EC 1.5.1.5), encoded by ERR1022483.contigs.RAST.CDS.422 and ERR1022483.contigs.RAST.CDS.422.
- 2-Amino-4-hydroxy-6-hydroxymethyl-7,8-dihydropteridine + ATP -> 2-Amino-4-hydroxy-6-hydroxymethyl-7,8-dihydropteridine diphosphate + AMP + H+ in the cytosol. 2-amino-4-hydroxy-6-hydroxymethyldihydropteridine diphosphokinase (EC 2.7.6.3), encoded by ERR1022483.contigs.RAST.CDS.1100.
- 2-Amino-4-hydroxy-6-hydroxymethyl-7,8-dihydropteridine diphosphate + 4-Aminobenzoate -> Dihydropteroate + Diphosphate in the cytosol. dihydropteroate synthase (EC 2.5.1.15), encoded by ERR1022483.contigs.RAST.CDS.1098.
- 5-Methyltetrahydrofolate + NADP+ <-> 2 H+ + 5,10-Methylenetetrahydrofolate + NADPH in the cytosol. methylenetetrahydrofolate reductase NADPH2 (EC 1.5.1.20), encoded by ERR1022483.contigs.RAST.CDS.2221.
- GTP + H2O -> Formamidopyrimidine nucleoside triphosphate in the cytosol. GTP 7, 8-8, 9-Dihydrolase (EC 3.5.4.16), encoded by ERR1022483.contigs.RAST.CDS.1097.
- Formamidopyrimidine nucleoside triphosphate + H2O -> 2,5-Diaminopyrimidine nucleoside triphosphate + Formate + H+ in the cytosol. Formamidopyrimidine Nucleoside Triphosphate 7, 8-8, 9-Dihydrolase (EC 3.5.4.16), encoded by ERR1022483.contigs.RAST.CDS.1097.
- 2,5-Diaminopyrimidine nucleoside triphosphate -> 2,5-Diamino-6-(5-triphosphoryl-3,4-trihydroxy-2-oxopentyl)- amino-4-oxopyrimidine in the cytosol. GTP 7, 8-8, 9-Dihydrolase (EC 3.5.4.16), encoded by ERR1022483.contigs.RAST.CDS.1097.
- 7,8-dihydroneopterin 3-triphosphate(4-) + H2O -> 2,5-Diamino-6-(5-triphosphoryl-3,4-trihydroxy-2-oxopentyl)- amino-4-oxopyrimidine in the cytosol. 2-Amino-4-Hydroxy-6- (Erythro-1, 2, 3-Trihydroxypropyl) Dihydropteridine Triphosphate 7, 8-8, 9-Dihydrolase (EC 3.5.4.16), encoded by ERR1022483.contigs.RAST.CDS.1097.

Genes: ERR1022483.contigs.RAST.CDS.2457, ERR1022483.contigs.RAST.CDS.629, ERR1022483.contigs.RAST.CDS.1098, ERR1022483.contigs.RAST.CDS.1471, ERR1022483.contigs.RAST.CDS.1444, ERR1022483.contigs.RAST.CDS.1100, ERR1022483.contigs.RAST.CDS.2221, ERR1022483.contigs.RAST.CDS.422, ERR1022483.contigs.RAST.CDS.1097